One subsystem of Microbacterium_sp__Leaf347_SEED_model (roschlec/phdproject), a genome-scale metabolic model of Microbacterium sp. Leaf347: 3 reactions and 4 genes.
The model file names no subsystems; reactions are grouped by the subsystem or pathway that their identifiers have in BiGG, VMH, KEGG or MetaCyc, so a group may be only a fragment of its pathway.

- NAD + (R)-3-Hydroxybutanoate ⇌ NADH + H+ + Acetoacetate in the cytosol_0. 3 Hydroxybutanoate NAD plus oxidoreductase (EC 1.1.1.30), encoded by fig|1736347.4.peg.2057 or fig|1736347.4.peg.2455.
- Succinyl-CoA + Acetoacetate ⇌ Succinate + Acetoacetyl-CoA in the cytosol_0. succinyl CoA acetoacetate CoA transferase (EC 2.8.3.5), encoded by fig|1736347.4.peg.2452.
- HMG-CoA ⇌ Acetyl-CoA + Acetoacetate in the cytosol_0. S 3 hydroxy 3 methylglutaryl CoA acetoacetate lyase acetyl CoA forming (EC 4.1.3.4), encoded by fig|1736347.4.peg.1438.

Genes: fig|1736347.4.peg.2452, fig|1736347.4.peg.2057, fig|1736347.4.peg.2455, fig|1736347.4.peg.1438

Subsystem: Synthesis and degradation of ketone bodies